output_orthofinder_from_IAI1 (PaulineGHG/aucomana): L-histidine biosynthesis
Organism: an organism or community that the file does not name
10 reactions and 8 genes.

1. ATP phosphoribosyltransferase (ATPPHOSPHORIBOSYLTRANS-RXN)
   1-(5-phospho-β-D-ribosyl)-ATP + diphosphate <=> ATP + 5-phospho-α-D-ribose 1-diphosphate  (cytosol)
   Genes: CP000802_1_2147

2. histidinol-phosphate aminotransferase (HISTAMINOTRANS-RXN)
   L-histidinol phosphate + 2-oxoglutarate <=> 3-(imidazol-4-yl)-2-oxopropyl phosphate + L-glutamate  (cytosol)
   Genes: CP000802_1_2149

3. fused histidinol-phosphatase; imidazoleglycerol-phosphate dehydratase (HISTIDPHOS-RXN)
   L-histidinol phosphate + H2O => histidinol + phosphate  (cytosol)
   Genes: CP000802_1_2150

4. bifunctional histidinal dehydrogenase and histidinol dehydrogenase (HISTOLDEHYD-RXN)
   histidinol + NAD+ <=> H+ + histidinal + NADH  (cytosol)
   Genes: CP000802_1_2148

5. bifunctional histidinal dehydrogenase and histidinol dehydrogenase (HISTALDEHYD-RXN)
   histidinal + H2O + NAD+ => 2 H+ + L-histidine + NADH  (cytosol)
   Genes: CP000802_1_2148

6. fused phosphoribosyl-AMP cyclohydrolase; phosphoribosyl-ATP pyrophosphatase (HISTPRATPHYD-RXN)
   1-(5-phospho-β-D-ribosyl)-ATP + H2O => 1-(5-phospho-β-D-ribosyl)-AMP + diphosphate + H+  (cytosol)
   Genes: CP000802_1_2154

7. fused phosphoribosyl-AMP cyclohydrolase; phosphoribosyl-ATP pyrophosphatase (HISTCYCLOHYD-RXN)
   1-(5-phospho-β-D-ribosyl)-AMP + H2O => 1-(5-phospho-β-D-ribosyl)-5-[(5-phosphoribosylamino)methylideneamino]imidazole-4-carboxamide  (cytosol)
   Genes: CP000802_1_2154

8. N-(5'-phospho-L-ribosyl-formimino)-5-amino-1- (5'-phosphoribosyl)-4-imidazolecarboxamide isomerase (PRIBFAICARPISOM-RXN)
   1-(5-phospho-β-D-ribosyl)-5-[(5-phosphoribosylamino)methylideneamino]imidazole-4-carboxamide => phosphoribulosylformimino-AICAR-phosphate  (cytosol)
   Genes: CP000802_1_2152

9. imidazole glycerol phosphate synthase (GLUTAMIDOTRANS-RXN)
   phosphoribulosylformimino-AICAR-phosphate + L-glutamine => H+ + L-glutamate + D-erythro-1-(imidazol-4-yl)-glycerol 3-phosphate + 5-amino-1-(5-phospho-D-ribosyl)imidazole-4-carboxamide  (cytosol)
   Genes: (CP000802_1_2153) or (CP000802_1_2151)

10. fused histidinol-phosphatase; imidazoleglycerol-phosphate dehydratase (IMIDPHOSDEHYD-RXN)
   D-erythro-1-(imidazol-4-yl)-glycerol 3-phosphate => H2O + 3-(imidazol-4-yl)-2-oxopropyl phosphate  (cytosol)
   Genes: CP000802_1_2150

Genes: CP000802_1_2147, CP000802_1_2153, CP000802_1_2151, CP000802_1_2148, CP000802_1_2149, CP000802_1_2154, CP000802_1_2150, CP000802_1_2152